A KEGG organism pathway
Organism: Borrelia miyamotoi LB-2001 (Prokaryotes > Bacteria > Spirochaetota > Borrelia)
Derived from the reference map by orthology, which does not show that the pathway is active here.
Only part of this genome's gene assignments is listed here.

Reactions
* sn-Glycerol 3-phosphate <=> Glycerone phosphate. sn-Glycerol 3-phosphate + NAD+ <=> Glycerone phosphate + NADH + H+ (R00842, EC 1.1.1.94). Catalysed by glycerol-3-phosphate dehydrogenase (NAD(P)+): I871_01900.
* sn-Glycerol 3-phosphate <=> Glycerone phosphate. sn-Glycerol 3-phosphate + NADP+ <=> Glycerone phosphate + NADPH + H+ (R00844, EC 1.1.1.94). Catalysed by glycerol-3-phosphate dehydrogenase (NAD(P)+): I871_01900.

The pathway described above: Glycerophospholipid metabolism - Borrelia miyamotoi LB-2001
KEGG pathway bmo00564
Class: Metabolism > Lipid metabolism
